One subsystem of EMBL GEMs Lactobacillus apis Hma11, a genome-scale metabolic model of Lactobacillus apis Hma11: 5 reactions and 1 gene.
The model file names no subsystems; reactions are grouped by the subsystem or pathway that their identifiers have in BiGG, VMH, KEGG or MetaCyc, so a group may be only a fragment of its pathway.

1. Chorismate mutase, EC 5.4.99.5
   Chorismate -> Prephenate  (cytosol)

2. Prephenate dehydratase, EC 4.2.1.91
   H+ + Prephenate -> CO2 + H2O + Phenylpyruvate  (cytosol)

3. Phenylalanine transaminase, EC 2.6.1.9
   2-Oxoglutarate + L-Phenylalanine <-> L-Glutamate + Phenylpyruvate  (cytosol)
   Genes: WP_046306956.1

4. Tyrosine transaminase, EC 2.6.1.1, 2.6.1.5, 2.6.1.57
   2-Oxoglutarate + L-Tyrosine <-> 3-(4-Hydroxyphenyl)pyruvate + L-Glutamate  (cytosol)
   Genes: WP_046306956.1

5. Indole 3 pyruvate decarboxylase, EC 4.1.1.74
   H+ + Indolepyruvate <-> CO2 + Indole 3 acetaldehyde  (cytosol)

Subsystem: Tyrosine, Tryptophan, and Phenylalanine Metabolism